AGORA2 Enterococcus faecium TX0133a04: Beta-alanine metabolism
Organism: Enterococcus faecium TX0133a04
3 reactions and 11 genes.

1. Aminobutyraldehyde Dehydrogenase, EC 1.2.1.-, 1.2.1.19, 1.2.1.3
   4-Aminobutanal + Water + Nicotinamide adenine dinucleotide → 4-Aminobutanoate + 2 proton + Nicotinamide adenine dinucleotide - reduced  (cytosol)
   Genes: E6A31_RS02070 [WP_002286873.1] or HMPREF9525_RS09000
   Rhea 19108; KEGG R02549; MetaNetX MNXR95191

2. N-(D-1-carboxyethyl)-beta-alanine:NAD+ oxidoreductase(beta-alanine-forming)
   beta-Alanopine + Water + Nicotinamide adenine dinucleotide ⇌ beta-alanine + proton + Nicotinamide adenine dinucleotide - reduced + Pyruvate  (cytosol)
   Genes: WP_002288392.1 or HMPREF9525_RS13130 or HMPREF9525_RS00675 or E6A31_RS08325 [WP_002297192.1] or E6A31_RS08025 [WP_002296121.1] or HMPREF9525_RS03220 or HMPREF9525_RS03490

3. N-Acetyl-beta-alanine amidohydrolase
   Water + N-Acetyl-beta-alanine ⇌ Acetate + beta-alanine  (cytosol)
   Genes: HMPREF9525_RS06260 or nagA [WP_002289803.1]

Genes: E6A31_RS02070, HMPREF9525_RS09000, WP_002288392.1, HMPREF9525_RS13130, HMPREF9525_RS00675, E6A31_RS08325, E6A31_RS08025, HMPREF9525_RS03220, HMPREF9525_RS03490, HMPREF9525_RS06260, nagA